Cardiolipin Biosynthesis CL(18:4(6Z,9Z,12Z,15Z)/20:3(11Z,14Z,17Z)/20:5(5Z,8Z,11Z,14Z,17Z)/20:2(11Z,14Z)) (SMP0248366)

Organism: Homo sapiens
Category: Metabolite Pathway / Metabolic

Description:
Cardiolipin (CL) is an important component of the inner mitochondrial membrane where it constitutes about 20% of the total lipid composition. It is essential for the optimal function of numerous enzymes that are involved in mitochondrial energy metabolism (Wikipedia). Cardiolipin biosynthesis occurs mainly in the mitochondria, but there also exists an alternative synthesis route for CDP-diacylglycerol that takes place in the endoplasmic reticulum. This second route may supplement this pathway. All membrane-localized enzymes are coloured dark green in the image. First, dihydroxyacetone phosphate (or glycerone phosphate) from glycolysis is used by the cytosolic enzyme glycerol-3-phosphate dehydrogenase [NAD(+)] to synthesize sn-glycerol 3-phosphate. Second, the mitochondrial outer membrane enzyme glycerol-3-phosphate acyltransferase esterifies an acyl-group to the sn-1 position of sn-glycerol 3-phosphate to form 1-acyl-sn-glycerol 3-phosphate (lysophosphatidic acid or LPA). Third, the enzyme 1-acyl-sn-glycerol-3-phosphate acyltransferase converts LPA into phosphatidic acid (PA or 1,2-diacyl-sn-glycerol 3-phosphate) by esterifying an acyl-group to the sn-2 position of the glycerol backbone. PA is then transferred to the inner mitochondrial membrane to continue cardiolipin synthesis. Fourth, magnesium-dependent phosphatidate cytidylyltransferase catalyzes the conversion of PA into CDP-diacylglycerol. Fifth, CDP-diacylglycerol--glycerol-3-phosphate 3-phosphatidyltransferase synthesizes phosphatidylglycerophosphate (PGP). Sixth, phosphatidylglycerophosphatase and protein-tyrosine phosphatase dephosphorylates PGP to form phosphatidylglycerol (PG). Last, cardiolipin synthase catalyzes the synthesis of cardiolipin by transferring a phosphatidyl group from a second CDP-diacylglycerol to PG. It requires a divalent metal cation cofactor.

Reactions among these elements:
1. Dihydroxyacetone phosphate + NADH => Glycerol 3-phosphate + NAD; enzyme: Glycerol-3-phosphate dehydrogenase [NAD(+)], cytoplasmic (GPD1)
2. Stearidonoyl-CoA + Glycerol 3-phosphate => Coenzyme A + LysoPA(18:4(6Z,9Z,12Z,15Z)/0:0); enzyme: Glycerol-3-phosphate acyltransferase (GPAM)

Proteins:
Glycerol-3-phosphate dehydrogenase [NAD(+)], cytoplasmic (GPD1, P21695); 1-Acyl-sn-glycerol-3-phosphate acyltransferase epsilon (AGPAT5, Q9NUQ2); Phosphatidate cytidylyltransferase 2 (CDS2, O95674); CDP-diacylglycerol--glycerol-3-phosphate 3-phosphatidyltransferase, mitochondrial (PGS1, Q32NB8); Phosphatidylglycerophosphatase and protein-tyrosine phosphatase 1 (PTPMT1, Q8WUK0); Cardiolipin synthase (CRLS1, Q9UJA2); Glycerol-3-phosphate acyltransferase

Genes in the diagram:
GPAM

Metabolites:
Coenzyme A; Cytidine monophosphate; Cytidine triphosphate; Dihydroxyacetone phosphate; Eicosatrienoyl-CoA; Glycerol 3-phosphate; Hydrogen Ion; LysoPA(18:4(6Z,9Z,12Z,15Z)/0:0); NAD; NADH; PG(16:0/16:0); Phosphate; Pyrophosphate; Stearidonoyl-CoA; Water

References:
PMID 16678169, PMID 21173190, PMID 22409430, PMID 16460752, PMID 24549054, PMID 7772607, PMID 14702039, PMID 17974005